AGORA2 Jonquetella anthropi E3 33 E1: NAD metabolism
Organism: Jonquetella anthropi E3 33 E1
9 reactions and 7 genes.
Reactions are grouped by the subsystem they have in other AGORA2 strains.

reaction | equation | compartment | EC | gene rule | PMID
NAD Kinase | ATP + NAD+ → ADP + H+ + NADP+ | cytoplasm | 2.7.1.23 | GCWU000246_RS04110 | -
NAD kinase (dTTP) | dTTP + NAD+ → dTDP + H+ + NADP+ | cytoplasm | 2.7.1.23 | GCWU000246_RS04110 | -
Purine-Nucleoside Phosphorylase | phosphate + N-Ribosylnicotinamide ⇌ H+ + Nicotinamide + alpha-D-Ribose 1-phosphate | cytoplasm | 2.4.2.-, 2.4.2.1 | GCWU000246_RS07740 | -
nicotinamidase | H2O + Nicotinamide → Nicotinate + Ammonium | cytoplasm | 3.5.1.19 | GCWU000246_RS01670 | -
NAPRTase | H+ + Nicotinate + 5-Phospho-alpha-D-ribose 1-diphosphate → Nicotinate D-ribonucleotide + Diphosphate | cytoplasm | 2.4.2.11 | GCWU000246_RS00180 | -
Nicotinate-Nucleotide Adenylyltransferase | ATP + H+ + Nicotinate D-ribonucleotide → Deamino-NAD+ + Diphosphate | cytoplasm | 2.7.7.1, 2.7.7.18 | GCWU000246_RS04140 | -
NAD synthase (nh3) | ATP + Deamino-NAD+ + Ammonium → AMP + H+ + NAD+ + Diphosphate | cytoplasm | 6.3.1.5, 6.3.5.1 | GCWU000246_RS04030 | -
Nicotinate-nucleotide dimethylbenzimidazole phosphoribosyltransferase | 5,6-Dimethylbenzimidazole + Nicotinate D-ribonucleotide → N1-(5-Phospho-alpha-D-ribosyl)-5,6-dimethylbenzimidazole + H+ + Nicotinate | cytoplasm | 2.4.2.21 | GCWU000246_RS01925 | -
nucleotide phosphatase | H+ + Nicotinate + alpha-D-Ribose 1-phosphate ⇌ Nicotinate D-ribonucleoside + phosphate | cytoplasm | 2.4.2.1 | GCWU000246_RS07740 | -